Shigella flexneri 2a str. 301_GCF_000006925.2.seed (wupeng1998/PEAR): Reactions with no subsystem (part 2 of 3)
Organism: Shigella flexneri 2a str. 301
391 reactions and 261 genes.

- H2O + Phosphatidylglycerophosphate ditetradecanoyl -> Phosphate + H+ + Phosphatidylglycerol ditetradecanoyl in the cytosol. phosphatidylglycerol phosphate phosphatase (n-C14:0) (EC 3.1.3.27), encoded by pgpA [NP_706306.2] or pgpB [NP_707187.1].
- H2O + 1-tetradecanoyl-sn-glycerol 3-phosphate <-> H+ + Glycerol-3-phosphate + Myristic acid in the cytosol. Lysophospholipase L1 (2-acylglycerophosphotidate, n-C14:0) (periplasm) (EC 3.1.1.5), encoded by pldB [NP_709631.1].
- Glycerol-3-phosphate + fa1coa -> CoA + 1-isotetradecanoyl-sn-glycerol 3-phosphate in the cytosol. isotetradecanoyl-glycerol-3-phosphate O-acyltransferase (EC 2.3.1.15), encoded by plsB [NP_709879.4].
- Glycerol-3-phosphate + Myristoyl-CoA -> CoA + 1-tetradecanoyl-sn-glycerol 3-phosphate in the cytosol. myristoyl-glycerol-3-phosphate O-acyltransferase (EC 2.3.1.15), encoded by plsB [NP_709879.4].
- 2 H+ + Glycerol-3-phosphate + Octadecenoyl-ACP -> ACP + 1-octadec-11-enoyl-sn-glycerol 3-phosphate in the cytosol. glycerol-3-phosphate acyltransferase (C18:1) (EC 2.3.1.15), encoded by plsB [NP_709879.4].
- H+ + Octadecenoyl-ACP + 1-octadec-11-enoyl-sn-glycerol 3-phosphate -> ACP + 1,2-dioctadec-11-enoyl-sn-glycerol 3-phosphate in the cytosol. 1-octadec-7-enoyl-sn-glycerol 3-phosphate O-acyltransferase (n-C18:1) (EC 2.3.1.51), encoded by plsC [NP_708833.1].
- ATP + 1,2-Diacyl-sn-glycerol dioctadec-11-enoyl <-> ADP + 1,2-dioctadec-11-enoyl-sn-glycerol 3-phosphate in the cytosol. diacylglycerol kinase (n-C18:1) (EC 2.7.1.107), encoded by dgkA [NP_709878.1].
- CTP + 1,2-dioctadec-11-enoyl-sn-glycerol 3-phosphate -> PPi + H+ + CDP-1,2-dioctadec-11-enoylglycerol in the cytosol. CDP-diacylglycerol synthetase (n-C18:1) (EC 2.7.7.41), encoded by cdsA [NP_706120.4].
- H2O + CDP-1,2-dioctadec-11-enoylglycerol -> CMP + H+ + 1,2-dioctadec-11-enoyl-sn-glycerol 3-phosphate in the cytosol. CDP-Diacylglycerol pyrophostatase (n-C18:1) (EC 3.6.1.26), encoded by cdh [NP_709723.2].
- L-Serine + CDP-1,2-dioctadec-11-enoylglycerol -> CMP + 2 H+ + phosphatidylserine dioctadec-11-enoyl in the cytosol. Phosphatidylserine syntase (n-C18:1) (EC 2.7.8.8), encoded by pssA [NP_708436.2].
- 2 H+ + phosphatidylserine dioctadec-11-enoyl -> CO2 + phosphatidylethanolamine dioctadec-11-enoyl in the cytosol. Phosphatidylserine decarboxylase (n-C18:1) (EC 4.1.1.65), encoded by psd [NP_710028.1].
- Glycerol-3-phosphate + CDP-1,2-ditetradec-7-enoylglycerol <-> CMP + Phosphatidylglycerophosphate ditetradec-7-enoyl in the cytosol. Phosphatidylglycerol synthase (n-C14:1) (EC 2.7.8.5), encoded by pgsA [NP_707799.1].
- H2O + Phosphatidylglycerophosphate ditetradec-7-enoyl -> Phosphate + H+ + Phosphatidylglycerol ditetradec-7-enoyl in the cytosol. phosphatidylglycerol phosphate phosphatase (n-C14:1) (EC 3.1.3.27), encoded by pgpA [NP_706306.2] or pgpB [NP_707187.1].
- H2O + 2-tetradecanoyl-sn-glycerol 3-phosphate <-> 2 H+ + Glycerol-3-phosphate + Myristic acid in the cytosol. Lysophospholipase L2 (2-acylglycerophosphotidate, n-C14:0) (EC 3.1.1.5), encoded by pldB [NP_709631.1].
- H2O + Glycerophosphoserine <-> L-Serine + H+ + Glycerol-3-phosphate in the cytosol. Glycerophosphodiester phosphodiesterase (Glycerophosphoserine) (EC 3.1.4.46), encoded by ugpQ [NP_709219.1].
- L-Serine + CDP-1,2-diisohexadecanoylglycerol -> CMP + 2 H+ + Diisohexadecanoylphosphatidylserine in the cytosol. isohexadecanoyl-CDPdiacylglycerol-serine O-phosphatidyltransferase (EC 2.7.8.8), encoded by pssA [NP_708436.2].
- 2 H+ + Diisohexadecanoylphosphatidylserine -> CO2 + Diisohexadecanoylphosphatidylethanolamine in the cytosol. isohexadecanoyl-phosphatidylserine decarboxylase (EC 4.1.1.65), encoded by psd [NP_710028.1].
- L-Serine + CDP-1,2-diisotetradecanoylglycerol -> CMP + 2 H+ + Diisotetradecanoylphosphatidylserine in the cytosol. isotetradecanoyl-CDPdiacylglycerol-serine O-phosphatidyltransferase (EC 2.7.8.8), encoded by pssA [NP_708436.2].
- 2 H+ + Diisotetradecanoylphosphatidylserine -> CO2 + Diisotetradecanoylphosphatidylethanolamine in the cytosol. isotetradecanoyl-phosphatidylserine decarboxylase (EC 4.1.1.65), encoded by psd [NP_710028.1].
- L-Serine + CDP-1,2-dihexadec-9-enoylglycerol -> CMP + 2 H+ + phosphatidylserine dihexadec-9-enoyl in the cytosol. Phosphatidylserine syntase (n-C16:1) (EC 2.7.8.8), encoded by pssA [NP_708436.2].
- 2 H+ + phosphatidylserine dihexadec-9-enoyl -> CO2 + phosphatidylethanolamine dihexadec-9enoyl in the cytosol. Phosphatidylserine decarboxylase (n-C16:1) (EC 4.1.1.65), encoded by psd [NP_710028.1].
- L-Serine + CDP-1,2-dianteisopentadecanoylglycerol -> CMP + 2 H+ + Dianteisopentadecanoylphosphatidylserine in the cytosol. anteisopentadecanoyl-CDPdiacylglycerol-serine O-phosphatidyltransferase (EC 2.7.8.8), encoded by pssA [NP_708436.2].
- 2 H+ + Dianteisopentadecanoylphosphatidylserine -> CO2 + Dianteisopentadecanoylphosphatidylethanolamine in the cytosol. anteisopentadecanoyl-phosphatidylserine decarboxylase (EC 4.1.1.65), encoded by psd [NP_710028.1].
- L-Serine + CDP-1,2-dianteisoheptadecanoylglycerol -> CMP + 2 H+ + Dianteisoheptadecanoylphosphatidylserine in the cytosol. anteisoheptadecanoyl-CDPdiacylglycerol-serine O-phosphatidyltransferase (EC 2.7.8.8), encoded by pssA [NP_708436.2].
- 2 H+ + Dianteisoheptadecanoylphosphatidylserine -> CO2 + Dianteisoheptadecanoylphosphatidylethanolamine in the cytosol. anteisoheptadecanoyl-phosphatidylserine decarboxylase (EC 4.1.1.65), encoded by psd [NP_710028.1].
- L-Serine + CDP-1,2-dioctadecanoylglycerol -> CMP + 2 H+ + phosphatidylserine dioctadecanoyl in the cytosol. Phosphatidylserine syntase (n-C18:0) (EC 2.7.8.8), encoded by pssA [NP_708436.2].
- 2 H+ + phosphatidylserine dioctadecanoyl -> CO2 + phosphatidylethanolamine dioctadecanoyl in the cytosol. Phosphatidylserine decarboxylase (n-C18:0) (EC 4.1.1.65), encoded by psd [NP_710028.1].
- L-Serine + CDP-1,2-didodecanoylglycerol -> CMP + 2 H+ + phosphatidylserine didodecanoyl in the cytosol. Phosphatidylserine syntase (n-C12:0) (EC 2.7.8.8), encoded by pssA [NP_708436.2].
- 2 H+ + phosphatidylserine didodecanoyl -> CO2 + phosphatidylethanolamine didodecanoyl in the cytosol. Phosphatidylserine decarboxylase (n-C12:0) (EC 4.1.1.65), encoded by psd [NP_710028.1].
- L-Serine + CDP-1,2-diisopentadecanoylglycerol -> CMP + 2 H+ + Diisopentadecanoylphosphatidylserine in the cytosol. isopentadecanoyl-CDPdiacylglycerol-serine O-phosphatidyltransferase (EC 2.7.8.8), encoded by pssA [NP_708436.2].
- 2 H+ + Diisopentadecanoylphosphatidylserine -> CO2 + Diisopentadecanoylphosphatidylethanolamine in the cytosol. isopentadecanoyl-phosphatidylserine decarboxylase (EC 4.1.1.65), encoded by psd [NP_710028.1].
- L-Serine + CDP-1,2-diisoheptadecanoylglycerol -> CMP + 2 H+ + Diisoheptadecanoylphosphatidylserine in the cytosol. isoheptadecanoyl-CDPdiacylglycerol-serine O-phosphatidyltransferase (EC 2.7.8.8), encoded by pssA [NP_708436.2].
- 2 H+ + Diisoheptadecanoylphosphatidylserine -> CO2 + Diisoheptadecanoylphosphatidylethanolamine in the cytosol. isoheptadecanoyl-phosphatidylserine decarboxylase (EC 4.1.1.65), encoded by psd [NP_710028.1].
- L-Serine + CDP-1,2-ditetradec-7-enoylglycerol -> CMP + 2 H+ + phosphatidylserine ditetradec-7-enoyl in the cytosol. Phosphatidylserine syntase (n-C14:1) (EC 2.7.8.8), encoded by pssA [NP_708436.2].
- 2 H+ + phosphatidylserine ditetradec-7-enoyl -> CO2 + phosphatidylethanolamine ditetradec-7-enoyl in the cytosol. Phosphatidylserine decarboxylase (n-C14:1) (EC 4.1.1.65), encoded by psd [NP_710028.1].
- L-Serine + CDP-1,2-dihexadecanoylglycerol -> CMP + 2 H+ + phosphatidylserine dihexadecanoyl in the cytosol. Phosphatidylserine syntase (n-C16:0) (EC 2.7.8.8), encoded by pssA [NP_708436.2].
- 2 H+ + phosphatidylserine dihexadecanoyl -> CO2 + phosphatidylethanolamine dihexadecanoyl in the cytosol. Phosphatidylserine decarboxylase (n-C16:0) (EC 4.1.1.65), encoded by psd [NP_710028.1].
- Glycerol-3-phosphate + fa12coa -> CoA + 1-anteisoheptadecanoyl-sn-glycerol 3-phosphate in the cytosol. anteisoheptadecanoyl-glycerol-3-phosphate O-acyltransferase (EC 2.3.1.15), encoded by plsB [NP_709879.4].
- H+ + Glycerol-3-phosphate + Palmitoyl-CoA -> CoA + 1-hexadecanoyl-sn-glycerol 3-phosphate in the cytosol. glycerol-3-phosphate: acyl-coa acyltransferase (16:0) (EC 2.3.1.15), encoded by plsB [NP_709879.4].
- Glycerol-3-phosphate + CDP-1,2-dianteisoheptadecanoylglycerol <-> CMP + Dianteisoheptadecanoylphosphatidylglycerophosphate in the cytosol. anteisoheptadecanoyl-CDPdiacylglycerol:sn-glycerol-3-phosphate 3-phosphatidyltransferase (EC 2.7.8.5), encoded by pgsA [NP_707799.1].
- H2O + Dianteisoheptadecanoylphosphatidylglycerophosphate -> Phosphate + H+ + Dianteisoheptadecanoylphosphatidylglycerol in the cytosol. anteisoheptadecanoyl-Phosphatidylglycerophosphate phosphohydrolase (EC 3.1.3.27), encoded by pgpA [NP_706306.2] or pgpB [NP_707187.1].
- Glycerol-3-phosphate + CDP-1,2-diisoheptadecanoylglycerol <-> CMP + Diisoheptadecanoylphosphatidylglycerophosphate in the cytosol. isoheptadecanoyl-CDPdiacylglycerol:sn-glycerol-3-phosphate 3-phosphatidyltransferase (EC 2.7.8.5), encoded by pgsA [NP_707799.1].
- H2O + Diisoheptadecanoylphosphatidylglycerophosphate -> Phosphate + H+ + Diisoheptadecanoylphosphatidylglycerol in the cytosol. isoheptadecanoyl-Phosphatidylglycerophosphate phosphohydrolase (EC 3.1.3.27), encoded by pgpA [NP_706306.2] or pgpB [NP_707187.1].
- H2O + 1-hexadec-9-enoyl-sn-glycerol 3-phosphate <-> 2 H+ + Glycerol-3-phosphate + hexadecenoate in the cytosol. Lysophospholipase L1 (2-acylglycerophosphotidate, n-C16:1) (periplasm) (EC 3.1.1.5), encoded by pldB [NP_709631.1].
- Glycerol-3-phosphate + CDP-1,2-diisotetradecanoylglycerol <-> CMP + Diisotetradecanoylphosphatidylglycerophosphate in the cytosol. isotetradecanoyl-CDPdiacylglycerol:sn-glycerol-3-phosphate 3-phosphatidyltransferase (EC 2.7.8.5), encoded by pgsA [NP_707799.1].
- H2O + Diisotetradecanoylphosphatidylglycerophosphate -> Phosphate + H+ + Diisotetradecanoylphosphatidylglycerol in the cytosol. isotetradecanoyl-Phosphatidylglycerophosphate phosphohydrolase (EC 3.1.3.27), encoded by pgpA [NP_706306.2] or pgpB [NP_707187.1].
- Glycerol-3-phosphate + CDP-1,2-didodecanoylglycerol <-> CMP + Phosphatidylglycerophosphate didodecanoyl in the cytosol. Phosphatidylglycerol synthase (n-C12:0) (EC 2.7.8.5), encoded by pgsA [NP_707799.1].
- H2O + Phosphatidylglycerophosphate didodecanoyl -> Phosphate + H+ + Phosphatidylglycerol didodecanoyl in the cytosol. phosphatidylglycerol phosphate phosphatase (n-C14:0) (EC 3.1.3.27), encoded by pgpA [NP_706306.2] or pgpB [NP_707187.1].
- Glycerol-3-phosphate + CDP-1,2-dihexadec-9-enoylglycerol <-> CMP + Phosphatidylglycerophosphate dihexadec-9-enoyl in the cytosol. Phosphatidylglycerol synthase (n-C16:1) (EC 2.7.8.5), encoded by pgsA [NP_707799.1].
- H2O + Phosphatidylglycerophosphate dihexadec-9-enoyl -> Phosphate + H+ + Phosphatidylglycerol dihexadec-9-enoyl in the cytosol. phosphatidylglycerol phosphate phosphatase (n-C16:1) (EC 3.1.3.27), encoded by pgpA [NP_706306.2] or pgpB [NP_707187.1].
- H2O + 1-Acyl-sn-glycero-3-phosphoglycerol hexadec-9-enoyl <-> H+ + Glycerophosphoglycerol + hexadecenoate in the cytosol. Lysophospholipase L1 (2-acylglycerophosphoglycerol, n-C16:1) (periplasm) (EC 3.1.1.5), encoded by pldB [NP_709631.1].
- H2O + Glycerophosphoglycerol -> H+ + Glycerol-3-phosphate + Glycerol in the cytosol. Glycerophosphodiester phosphodiesterase (Glycerophosphoglycerol) (EC 3.1.4.46), encoded by ugpQ [NP_709219.1].
- H2O + 2-Acyl-sn-glycero-3-phosphoglycerol dodecanoyl <-> H+ + ddca + Glycerophosphoglycerol in the cytosol. Lysophospholipase L2 (2-acylglycerophosphoglycerol, n-C12:0) (EC 3.1.1.5), encoded by pldB [NP_709631.1].
- H2O + 1-Acyl-sn-glycero-3-phosphoethanolamine dodecanoyl <-> H+ + Glycerophosphoethanolamine + ddca in the cytosol. Lysophospholipase L1 (2-acylglycerophosphoethanolamine, n-C12:0) (periplasm) (EC 3.1.1.5), encoded by pldB [NP_709631.1].
- H2O + 2-Acyl-sn-glycero-3-phosphoethanolamine octadec-11-enoyl <-> H+ + Glycerophosphoethanolamine + octadecenoate in the cytosol. Lysophospholipase L2 (2-acylglycerophosphoethanolamine, n-C18:1) (EC 3.1.1.5), encoded by pldB [NP_709631.1].
- H2O + 2-Acyl-sn-glycero-3-phosphoethanolamine (n-C18:0) <-> H+ + Glycerophosphoethanolamine + ocdca in the cytosol. Lysophospholipase L2 (2-acylglycerophosphoethanolamine, n-C18:0) (EC 3.1.1.5), encoded by pldB [NP_709631.1].
- H2O + 1-Acyl-sn-glycero-3-phosphoethanolamine tetradecanoyl <-> H+ + Glycerophosphoethanolamine + Myristic acid in the cytosol. Lysophospholipase L1 (2-acylglycerophosphoethanolamine, n-C14:0) (periplasm) (EC 3.1.1.5), encoded by pldB [NP_709631.1].
- H2O + 1-Acyl-sn-glycero-3-phosphoethanolamine hexadecanoyl <-> H+ + Palmitate + Glycerophosphoethanolamine in the cytosol. Lysophospholipase L1 (2-acylglycerophosphoethanolamine, n-C16:0) (periplasm) (EC 3.1.1.5), encoded by pldB [NP_709631.1].
- H2O + 1-Acyl-sn-glycero-3-phosphoglycerol hexadecanoyl <-> H+ + Palmitate + Glycerophosphoglycerol in the cytosol. Lysophospholipase L1 (2-acylglycerophosphoglycerol, n-C16:0) (periplasm) (EC 3.1.1.5), encoded by pldB [NP_709631.1].
- H2O + 1-Acyl-sn-glycero-3-phosphoglycerol octadecanoyl <-> H+ + ocdca + Glycerophosphoglycerol in the cytosol. Lysophospholipase L1 (2-acylglycerophosphoglycerol, n-C18:0) (periplasm) (EC 3.1.1.5), encoded by pldB [NP_709631.1].
- ATP + ocdca + 2-Acyl-sn-glycero-3-phosphoethanolamine (n-C18:0) -> PPi + AMP + H+ + phosphatidylethanolamine dioctadecanoyl in the cytosol. 2-acyl-glycerophospho-ethanolamine acyltransferase (n-C18:0) (EC 2.3.1.40), encoded by aas [NP_708625.1] or aas [NP_708625.1].
- ATP + ocdca + 2-Acyl-sn-glycero-3-phosphoglycerol octadecanoyl -> PPi + AMP + H+ + Phosphatidylglycerol dioctadecanoyl in the cytosol. 2-acyl-glycerophospho-glycerol acyltransferase (n-C18:0) (EC 2.3.1.40), encoded by aas [NP_708625.1] or aas [NP_708625.1].
- H2O + 1,2-dioctadecanoyl-sn-glycerol 3-phosphate <-> H+ + ocdca + 2-octadecanoyl-sn-glycerol 3-phosphate in the cytosol. Phospholipase A1 (phosphatidate, n-C18:0) (periplasm) (EC 3.1.1.32), encoded by pldA [NP_709627.1].
- H2O + 2-Acyl-sn-glycero-3-phosphoglycerol octadecanoyl <-> H+ + ocdca + Glycerophosphoglycerol in the cytosol. Lysophospholipase L2 (2-acylglycerophosphoglycerol, n-C18:0) (EC 3.1.1.5), encoded by pldB [NP_709631.1].
- H2O + 1-Acyl-sn-glycero-3-phosphoglycerol tetradec-7-enoyl <-> H+ + Glycerophosphoglycerol + tetradecenoate in the cytosol. Lysophospholipase L1 (2-acylglycerophosphoglycerol, n-C14:1) (periplasm) (EC 3.1.1.5), encoded by pldB [NP_709631.1].
- H2O + 2-Acyl-sn-glycero-3-phosphoglycerol tetradecanoyl <-> H+ + Glycerophosphoglycerol + Myristic acid in the cytosol. Lysophospholipase L2 (2-acylglycerophosphoglycerol, n-C14:0) (EC 3.1.1.5), encoded by pldB [NP_709631.1].
- H2O + 2-Acyl-sn-glycero-3-phosphoglycerol octadec-11-enoyl <-> H+ + Glycerophosphoglycerol + octadecenoate in the cytosol. Lysophospholipase L2 (2-acylglycerophosphoglycerol, n-C18:1) (EC 3.1.1.5), encoded by pldB [NP_709631.1].
- H2O + 1-Acyl-sn-glycero-3-phosphoglycerol dodecanoyl <-> H+ + ddca + Glycerophosphoglycerol in the cytosol. Lysophospholipase L1 (2-acylglycerophosphoglycerol, n-C12:0) (periplasm) (EC 3.1.1.5), encoded by pldB [NP_709631.1].
- H2O + 1-Acyl-sn-glycero-3-phosphoglycerol tetradecanoyl <-> H+ + Glycerophosphoglycerol + Myristic acid in the cytosol. Lysophospholipase L1 (2-acylglycerophosphoglycerol, n-C14:0) (periplasm) (EC 3.1.1.5), encoded by pldB [NP_709631.1].
- H2O + 1-Acyl-sn-glycero-3-phosphoglycerol octadec-11-enoyl <-> H+ + Glycerophosphoglycerol + octadecenoate in the cytosol. Lysophospholipase L1 (2-acylglycerophosphoglycerol, n-C18:1) (periplasm) (EC 3.1.1.5), encoded by pldB [NP_709631.1].
- H2O + 2-Acyl-sn-glycero-3-phosphoglycerol hexadec-9-enoyl <-> H+ + Glycerophosphoglycerol + hexadecenoate in the cytosol. Lysophospholipase L2 (2-acylglycerophosphoglycerol, n-C16:1) (EC 3.1.1.5), encoded by pldB [NP_709631.1].
- ATP + hexadecenoate + 2-Acyl-sn-glycero-3-phosphoglycerol hexadec-9-enoyl -> PPi + AMP + H+ + Phosphatidylglycerol dihexadec-9-enoyl in the cytosol. 2-acyl-glycerophospho-glycerol acyltransferase (n-C16:1) (EC 2.3.1.40), encoded by aas [NP_708625.1] or aas [NP_708625.1].
- ATP + CoA + hexadecenoate -> PPi + AMP + Hexadecenoyl-CoA in the cytosol. fatty-acid--CoA ligase (hexadecenoate), peroxisomal, encoded by fadD [NP_707317.1].
- H2O + 2-Acyl-sn-glycero-3-phosphoethanolamine hexadec-9-enoyl <-> H+ + Glycerophosphoethanolamine + hexadecenoate in the cytosol. Lysophospholipase L2 (2-acylglycerophosphoethanolamine, n-C16:1) (EC 3.1.1.5), encoded by pldB [NP_709631.1].
- H2O + 1-Acyl-sn-glycero-3-phosphoethanolamine tetradec-7-enoyl <-> H+ + Glycerophosphoethanolamine + tetradecenoate in the cytosol. Lysophospholipase L1 (2-acylglycerophosphoethanolamine, n-C14:1) (periplasm) (EC 3.1.1.5), encoded by pldB [NP_709631.1].
- ATP + tetradecenoate + 2-Acyl-sn-glycero-3-phosphoethanolamine tetradec-7-enoyl -> PPi + AMP + H+ + phosphatidylethanolamine ditetradec-7-enoyl in the cytosol. 2-acyl-glycerophospho-ethanolamine acyltransferase (n-C14:1) (EC 2.3.1.40), encoded by aas [NP_708625.1] or aas [NP_708625.1].
- ATP + octadecenoate + 2-Acyl-sn-glycero-3-phosphoglycerol octadec-11-enoyl -> PPi + AMP + H+ + Phosphatidylglycerol dioctadec-11-enoyl in the cytosol. 2-acyl-glycerophospho-glycerol acyltransferase (n-C18:1) (EC 2.3.1.40), encoded by aas [NP_708625.1] or aas [NP_708625.1].
- ATP + octadecenoate + 2-Acyl-sn-glycero-3-phosphoethanolamine octadec-11-enoyl -> PPi + AMP + H+ + phosphatidylethanolamine dioctadec-11-enoyl in the cytosol. 2-acyl-glycerophospho-ethanolamine acyltransferase (n-C18:1) (EC 2.3.1.40), encoded by aas [NP_708625.1] or aas [NP_708625.1].
- ATP + CoA + octadecenoate -> PPi + AMP + Octadecenoyl-CoA in the cytosol. fatty-acid--CoA ligase (octadecenoate), encoded by fadD [NP_707317.1].
- H2O + ATP + GTP + Sulfate -> Phosphate + PPi + GDP + H+ + APS in the cytosol. Sulfate adenyltransferase, encoded by cysN [NP_708556.1] and cysD [NP_708557.1].
- NADP + L-Allothreonine <-> NADPH + H+ + L-2-Amino-acetoacetate in the cytosol. L-allo-threonine dehydrogenase, encoded by ydfG [NP_707438.2].
- Succinylbenzoyl-CoA -> CoA + 1-4-Dihydroxy-2-naphthoate in the cytosol. O-Succinylbenzoyl-CoA 1,4-dihydroxy-2-naphthoate-lyase (EC 4.1.3.36), encoded by menB [NP_708148.1].
- FADH2 + Ubiquinone-8 -> FAD + H+ + Ubiquinol-8 in the cytosol. succinate dehyrdogenase, encoded by sdhD [NP_706512.1] or sdhC [NP_706513.3].
- 12-methyl-3-hydroxy-tetra-decanoyl-ACP <-> H2O + 12-methyl-trans-tetra-dec-2-enoyl-ACP in the cytosol. 12-methyl-3-hydroxy-tetra-decanoyl-ACP hydro-lyase (EC 4.2.1.0), encoded by fabA [NP_706876.1].
- NADH + H+ + 12-methyl-trans-tetra-dec-2-enoyl-ACP -> NAD + 12-methyl-tetra-decanoyl-ACP in the cytosol. 12-methyl-trans-tetra-dec-2-enoyl-ACP:NAD+ oxidoreductase (A-specific) (EC 1.3.1.0), encoded by fabI [NP_707197.1].
- H2O + Bis(5'-adenosyl) pentaphosphate <-> ATP + ADP in the cytosol. P1,P5-bis(5'-adenosyl)pentaphosphate nucleotidohydrolase (ATP-forming) (EC 3.6.1.61), encoded by apaH [NP_706005.1].
- 8-methyl-3-hydroxy-decanoyl-ACP <-> H2O + 8-methyl-trans-dec-2-enoyl-ACP in the cytosol. 8-methyl-3-hydroxy-decanoyl-ACP hydro-lyase (EC 4.2.1.0), encoded by fabA [NP_706876.1].
- NADH + H+ + 8-methyl-trans-dec-2-enoyl-ACP -> NAD + 8-methyl-decanoyl-ACP in the cytosol. 8-methyl-trans-dec-2-enoyl-ACP:NAD+ oxidoreductase (A-specific) (EC 1.3.1.0), encoded by fabI [NP_707197.1].
- S-Adenosyl-L-methionine + Tetrahydropteroyltri-L-glutamate -> S-Adenosyl-homocysteine + H+ + 5-Methyltetrahydropteroyltri-L-glutamate in the cytosol. Methyltransferase (EC 2.1.1.-), encoded by metE [NP_709635.1].
- S-Adenosyl-L-methionine + trans-Aconitate <-> S-Adenosyl-homocysteine + (E)-3-(Methoxycarbonyl)pent-2-enedioate in the cytosol. S-adenosyl-L-methionine:(E)-prop-1-ene-1,2,3-tricarboxylate 2'-O-methyltransferase (EC 2.1.1.144), encoded by SF1576 [NP_707457.1].
- ATP + 1,2-Diacyl-sn-glycerol ditetradec-7-enoyl -> ADP + 1,2-ditetradec-7-enoyl-sn-glycerol 3-phosphate in the cytosol. diacylglycerol kinase (n-C14:1) (EC 2.7.1.107), encoded by dgkA [NP_709878.1].
- CTP + 1,2-ditetradec-7-enoyl-sn-glycerol 3-phosphate -> PPi + H+ + CDP-1,2-ditetradec-7-enoylglycerol in the cytosol. CDP-diacylglycerol synthetase (n-C14:1) (EC 2.7.7.41), encoded by cdsA [NP_706120.4].
- H2O + CDP-1,2-ditetradec-7-enoylglycerol -> CMP + H+ + 1,2-ditetradec-7-enoyl-sn-glycerol 3-phosphate in the cytosol. CDP-Diacylglycerol pyrophostatase (n-C14:1) (EC 3.6.1.26), encoded by cdh [NP_709723.2].
- ATP + 1,2-Dianteisoheptadecanoyl-sn-glycerol <-> ADP + 1,2-dianteisoheptadecanoyl-sn-glycerol 3-phosphate in the cytosol. anteisoheptadecanoyl-Diacylglycerol kinase (EC 2.7.1.107), encoded by dgkA [NP_709878.1].
- CTP + 1,2-dianteisoheptadecanoyl-sn-glycerol 3-phosphate -> PPi + H+ + CDP-1,2-dianteisoheptadecanoylglycerol in the cytosol. anteisoheptadecanoyl-phosphatidate cytidylyltransferase (EC 2.7.7.41), encoded by cdsA [NP_706120.4].
- 5-methyl-3-hydroxy-hexanoyl-ACP <-> H2O + 5-methyl-trans-hex-2-enoyl-ACP in the cytosol. 5-methyl-3-hydroxy-hexanoyl-ACP hydro-lyase (EC 4.2.1.0), encoded by fabZ [NP_706125.2] or fabA [NP_706876.1].
- NADH + H+ + 5-methyl-trans-hex-2-enoyl-ACP -> NAD + 5-methyl-hexanoyl-ACP in the cytosol. 5-methyl-trans-hex-2-enoyl-ACP:NAD+ oxidoreductase (A-specific) (EC 1.3.1.0), encoded by fabI [NP_707197.1].
- O2 + FMNH2 + Sulfoacetate -> H2O + Glyoxalate + FMN + H+ + Sulfite in the cytosol. FMNH2-dependent monooxygenase (sulfoacetate), encoded by ycbN [NP_706856.1].
- 7-methyl-3-hydroxy-octanoyl-ACP <-> H2O + 7-methyl-trans-oct-2-enoyl-ACP in the cytosol. 7-methyl-3-hydroxy-octanoyl-ACP hydro-lyase (EC 4.2.1.0), encoded by fabA [NP_706876.1] or fabZ [NP_706125.2].
- NADH + H+ + 7-methyl-trans-oct-2-enoyl-ACP -> NAD + 7-methyl-octanoyl-ACP in the cytosol. 7-methyl-trans-oct-2-enoyl-ACP:NAD+ oxidoreductase (A-specific) (EC 1.3.1.0), encoded by fabI [NP_707197.1].
- 2 GSH + H+ + Arsenate <-> H2O + Oxidized glutathione + Arsenite in the cytosol. arsenate reductase, encoded by grxB [NP_706985.1].
- H2O + ATP + Selenomethionine -> Phosphate + PPi + H+ + Se-Adenosylselenomethionine in the cytosol. ATP:L-selenomethione S-adenosyltransferase (EC 2.5.1.6), encoded by metK [NP_708707.2].
- NAD + TTP -> NADP + H+ + dTDP in the cytosol. NAD kinase (dTTP) (EC 2.7.1.23), encoded by ppnK [NP_708462.1].
- 24 UDP-N-acetylglucosamine + Palmitoyllipoteichoic acid (n=24), linked, unsubstituted <-> 24 UDP + Palmitoyllipoteichoic acid (n=24), linked, N-acetyl-D-glucosamine in the cytosol. palmitoyl-lipoteichoic acid synthesis (n=24), linked, N-acetylglucosamine substituted (EC 2.7.8.-), encoded by rfe [NP_709588.1].
- H2O + gly-pro-L -> Glycine + L-Proline in the cytosol. methionyl aminopeptidase, encoded by map [NP_706113.1] or pepA [NP_709941.1] or iadA [NP_709904.1] or ybiK [NP_706705.1] or iadA [NP_709904.1] or ybiK [NP_706705.1] or pepB [NP_708362.1] or pepN [NP_706851.1].
- ATP + CoA + fa4 -> PPi + AMP + fa4coa in the cytosol. FACOAL150(anteiso) (EC 6.2.1.3), encoded by fadD [NP_707317.1].
- Undecaprenyl diphospho N-acetyl-glucosamine + UDP-N-acetyl-D-mannosaminouronate <-> UDP + Undecaprenyl-diphospho-N-acetylglucosamine-N-acetylmannosaminuronate in the cytosol. UDP-N-acetyl-D-mannosaminuronic acid transferase, encoded by wecG [NP_709599.1].
- H2O + N-Acetyl-D-glucosamine(anhydrous)N-Acetylmuramyl-tetrapeptide <-> N-Acetyl-D-glucosamine + 1,6-anhydrous-N-Acetylmuramyl-tetrapeptide in the cytosol. N-Acetyl-D-glucosamine(anhydrous)N-Acetylmuramyl-tetrapeptide beta -1,4-N-acetylglucosaminidase, encoded by ycfO [NP_707022.1].
- H2O + 1,6-anhydrous-N-Acetylmuramyl-tetrapeptide <-> L-alanine-D-glutamate-meso-2,6-diaminoheptanedioate-D-alanine + 1,6-anhydrous-N-Acetylmuramate in the cytosol. anhydrous-N-Acetylmuramyl-tetrapeptide amidase, encoded by CP0083 [NP_858216.1] or CP0215 [NP_858348.1] or amiB [NP_710034.2] or SF2828 [NP_708608.1] or SF0822 [NP_706748.1] or amiA [NP_708286.1] or SF0822 [NP_706748.1] or ampD [NP_706064.1].
- ATP + UDP-MurNAc + L-alanine-D-glutamate-meso-2,6-diaminoheptanedioate-D-alanine -> ADP + Phosphate + H+ + UDP-N-acetylmuramoyl-L-alanyl-D-gamma-glutamyl-meso-2,6-diaminopimelate-D-alanine in the cytosol. UDP-N-acetylmuramate:L-alanyl-gamma-D-glutamyl-meso-diaminopimelate-D-alanine ligase, encoded by yjfG [NP_709968.1].
- H2O + UDP-N-acetylmuramoyl-L-alanyl-D-gamma-glutamyl-meso-2,6-diaminopimelate-D-alanine <-> D-Alanine + UDP-N-acetylmuramoyl-L-alanyl-D-gamma-glutamyl-meso-2-6-diaminopimelate in the cytosol. UDP-N-acetylmuramoyl-L-alanyl-D-gamma-glutamyl-meso-2,6-diaminopimelate-D-alanine L,D-carboxypeptidase, encoded by ldcA [NP_707090.1].
- H2O + two linked disacharide pentapeptide and tetrapeptide murein units (uncrosslinked, middle of chain) <-> D-Alanine + two linked disacharide tetrapeptide murein units (uncrosslinked, middle of chain) in the cytosol. murein D,D-carboxypeptidase (murein5p4p) (periplasm) (EC 3.4.16.4), encoded by dacB [NP_708981.1] or SF0789 [NP_706715.1] or SF0792 [NP_706718.1] or dacA [NP_706578.1].
- H2O + two disacharide linked murein units, pentapeptide crosslinked tetrapeptide (A2pm->D-ala) (middle of chain) <-> D-Alanine + two disacharide linked murein units, tetrapeptide corsslinked tetrapeptide (A2pm->D-ala) (middle of chain) in the cytosol. murein D,D-carboxypeptidase (murein5px4p) (periplasm) (EC 3.4.16.4), encoded by dacB [NP_708981.1] or SF0789 [NP_706715.1] or SF0792 [NP_706718.1] or dacA [NP_706578.1].
- H2O + two disacharide linked murein units, tetrapeptide corsslinked tetrapeptide (A2pm->D-ala) (middle of chain) <-> two linked disacharide tetrapeptide murein units (uncrosslinked, middle of chain) in the cytosol. murein D,D-endopeptidase (murein4px4p) (periplasm), encoded by pbpG [NP_708035.3] or dacB [NP_708981.1] or SF0789 [NP_706715.1] or SF0792 [NP_706718.1] or dacA [NP_706578.1].
- H2O + N-Acetyl-D-glucosamine(anhydrous)N-Acetylmuramyl-tetrapeptide <-> L-alanine-D-glutamate-meso-2,6-diaminoheptanedioate-D-alanine + N-Acetyl-D-glucosamine(anhydrous)N-Acetylmuramic acid in the cytosol. N-Acetyl-D-glucosamine(anhydrous)N-Acetylmuramyl-tetrapeptide amidase, encoded by CP0083 [NP_858216.1] or CP0215 [NP_858348.1] or amiB [NP_710034.2] or SF2828 [NP_708608.1] or SF0822 [NP_706748.1] or amiA [NP_708286.1] or SF0822 [NP_706748.1] or ampD [NP_706064.1].
- H2O + N-Acetyl-D-glucosamine(anhydrous)N-Acetylmuramyl-tripeptide <-> L-alanine-D-glutamate-meso-2,6-diaminoheptanedioate + N-Acetyl-D-glucosamine(anhydrous)N-Acetylmuramic acid in the cytosol. N-Acetyl-D-glucosamine(anhydrous)N-Acetylmuramyl-tripeptide amidase, encoded by CP0083 [NP_858216.1] or CP0215 [NP_858348.1] or amiB [NP_710034.2] or SF2828 [NP_708608.1] or SF0822 [NP_706748.1] or amiA [NP_708286.1] or SF0822 [NP_706748.1] or ampD [NP_706064.1].
- H2O + 1,6-anhydrous-N-Acetylmuramyl-tripeptide <-> L-alanine-D-glutamate-meso-2,6-diaminoheptanedioate + 1,6-anhydrous-N-Acetylmuramate in the cytosol. anhydrous-N-Acetylmuramyl-tripeptide amidase, encoded by CP0083 [NP_858216.1] or CP0215 [NP_858348.1] or amiB [NP_710034.2] or SF2828 [NP_708608.1] or SF0822 [NP_706748.1] or amiA [NP_708286.1] or SF0822 [NP_706748.1] or ampD [NP_706064.1].
- H2O + ATP + 1,6-anhydrous-N-Acetylmuramate -> ADP + MurNAc 6-phosphate in the cytosol. 1,6-anhydrous-N-Acetylmuramate kinase, encoded by anmK [NP_707542.1].
- (R)-3-Hydroxyacyl-[acyl-carrier protein] <-> H2O + But-2-enoyl-[acyl-carrier protein] in the cytosol. 3-hydroxyacyl-[acyl-carrier-protein] dehydratase (n-C4:0) (EC 4.2.1.58), encoded by fabA [NP_706876.1].
- L-Lactate + Ubiquinone-8 -> Pyruvate + Ubiquinol-8 in the cytosol. lactate oxidation (EC 1.1.2.3), encoded by lldD [NP_709384.1].
- ATP + 1,2-Diisopentadecanoyl-sn-glycerol <-> ADP + 1,2-diisopentadecanoyl-sn-glycerol 3-phosphate in the cytosol. isopentadecanoyl-Diacylglycerol kinase (EC 2.7.1.107), encoded by dgkA [NP_709878.1].
- CTP + 1,2-diisopentadecanoyl-sn-glycerol 3-phosphate -> PPi + H+ + CDP-1,2-diisopentadecanoylglycerol in the cytosol. isopentadecanoyl-phosphatidate cytidylyltransferase (EC 2.7.7.41), encoded by cdsA [NP_706120.4].
- ATP + heptosyl-heptosyl-kdo2-lipidA -> ADP + 4 H+ + phospho-heptosyl-heptosyl-kdo2-lipidA in the cytosol. LPS heptose kinase I (LPS core synthesis), encoded by waaP [NP_709407.1].
- ADP-L-glycero-D-manno-heptose + phospho-heptosyl-heptosyl-kdo2-lipidA <-> ADP + heptosyl-phospho-heptosyl-heptosyl-kdo2-lipidA in the cytosol. heptosyltransferase III (LPS core synthesis), encoded by waaQ [NP_709409.1].
- ATP + heptosyl-phospho-heptosyl-heptosyl-kdo2-lipidA -> ADP + H+ + phospho-heptosyl-phospho-heptosyl-heptosyl-kdo2-lipidA in the cytosol. LPS heptose kinase II (LPS core synthesis), encoded by waaY [NP_709405.1].
- CMP-KDO + phospho-heptosyl-phospho-heptosyl-heptosyl-kdo2-lipidA -> CMP + H+ + kdo-phospho-heptosyl-phospho-heptosyl-heptosyl-kdo2-lipidA in the cytosol. 3-deoxy-D-manno-octulosonic acid transferase III (LPS core biosynthesis), no gene assigned.
- kdo-phospho-heptosyl-phospho-heptosyl-heptosyl-kdo2-lipidA + 4 H+ + dTDP-rhamnose -> inner core oligosaccharide lipid A + dTDP in the cytosol. rhamnosyltransferase I (LPS core biosynthesis), no gene assigned.